Alternate Carbon and Nitrogen source, Dipeptide Metabolism in an organism or community that the file does not name
Subsystem of 161 (emmaatlls/git_repository_emma), a genome-scale metabolic model of an organism or community that the file does not name. It holds 14 reactions and 2 genes.
The model file names no subsystems; reactions are grouped by the subsystem or pathway that their identifiers have in BiGG, VMH, KEGG or MetaCyc, so a group may be only a fragment of its pathway.

1. 1 Pyrroline 2 carboxylate cyclation
   5-Amino-2-oxopentanoate ⇌ 1-Pyrroline-2-carboxylate + H2O + H+  (cytosol)
   Genes: none (spontaneous)

2. Aminopeptidase  Ala His
   L alaninylhistidine + H2O → L-Alanine + L-Histidine  (cytosol)
   Genes: JKJGDJ_01110 or JKJGDJ_01968

3. Aminopeptidase  Ala Leu
   L alaninylleucine + H2O → L-Alanine + L-Leucine  (cytosol)
   Genes: JKJGDJ_01110 or JKJGDJ_01968

4. Hydrolysis of Leucylleucine in the small intestine for cellular uptake, EC 3.4.13
   H2O + Leucylleucine ⇌ 2 L-Leucine  (cytosol)
   Genes: JKJGDJ_01110 or JKJGDJ_01968
   MetaNetX MNXR101050

5. Aminopeptidase  Ala Thr
   L alaninylthreonine + H2O → L-Alanine + L-Threonine  (cytosol)
   Genes: JKJGDJ_01110 or JKJGDJ_01968

6. Aminopeptidase  Ala Trp
   L alaninyltryptophan + H2O → L-Alanine + L-Tryptophan  (cytosol)
   Genes: JKJGDJ_01110 or JKJGDJ_01968

7. Aminopeptidase  Gly Gln
   L glycinylglutamine + H2O → L-Glutamine + Glycine  (cytosol)
   Genes: JKJGDJ_01110 or JKJGDJ_01968

8. Aminopeptidase  Gly Glu
   L glycinylglutamate + H2O → L-Glutamate + Glycine  (cytosol)
   Genes: JKJGDJ_01110 or JKJGDJ_01968

9. Aminopeptidase  Gly Met
   L Glycinylmethionine + H2O → Glycine + L-Methionine  (cytosol)
   Genes: JKJGDJ_01110 or JKJGDJ_01968

10. Aminopeptidase  Gly Ser
   L glycinylserine + H2O → Glycine + L-Serine  (cytosol)
   Genes: JKJGDJ_01110 or JKJGDJ_01968

11. Aminopeptidase  His Gly
   H2O + L histidinylglycine → Glycine + L-Histidine  (cytosol)
   Genes: JKJGDJ_01110 or JKJGDJ_01968

12. Aminopeptidase  His His
   H2O + L histidinylhistidine → 2 L-Histidine  (cytosol)
   Genes: JKJGDJ_01110 or JKJGDJ_01968

13. Hydrolysis of glycylycine for uptake
   Glycylglycine + H2O → 2 Glycine  (cytosol)
   Genes: JKJGDJ_01110 or JKJGDJ_01968
   MetaNetX MNXR100345

14. Hydrolysis of glycylphenylalanine, EC 3.4.11.2
   Glycylphenylalanine + H2O → Glycine + L-Phenylalanine  (cytosol)
   Genes: JKJGDJ_01110 or JKJGDJ_01968
   MetaNetX MNXR143145

Genes: JKJGDJ_01110, JKJGDJ_01968